Selenoamino acid metabolism in Lactococcus cremoris subsp. cremoris MG1363
Subsystem of Lactococcus_lactis_subsp._cremoris_MG1363_GCF_000009425.1 (wupeng1998/PEAR), a genome-scale metabolic model of Lactococcus cremoris subsp. cremoris MG1363. It holds 3 reactions and 3 genes.
The model file names no subsystems; reactions are grouped by the subsystem or pathway that their identifiers have in BiGG, VMH, KEGG or MetaCyc, so a group may be only a fragment of its pathway.

reaction | equation | compartment | EC | gene rule | PMID
Selenomethionine adenosyltransferase | ATP + H2O + Selenomethionine => Phosphate + Diphosphate + Se-Adenosylselenomethionine | cytosol | 2.5.1.6 | WP_011835864.1 | -
Selanocystathionine g-lyase | H2O + Selenocystathionine => 2-Oxobutanoate + Ammonium + Selenocysteine | cytosol | 4.4.1.1 | WP_011835875.1 | -
Selenocysteine lyase (nadph) | NADPH + Selenocysteine => L-Alanine + NADP+ + Selenide | cytosol | - | WP_011835710.1 | -

Genes: WP_011835864.1, WP_011835875.1, WP_011835710.1